One subsystem of KBase model GCF_000024765.1, a genome-scale metabolic model of Halothiobacillus neapolitanus c2: 19 reactions and 16 genes.
The model file names no subsystems; reactions are grouped by the subsystem or pathway that their identifiers have in BiGG, VMH, KEGG or MetaCyc, so a group may be only a fragment of its pathway.

1. N2-Acetyl-L-ornithine:2-oxoglutarate aminotransferase, EC 2.6.1.11
   2-Oxoglutarate + N-Acetylornithine <-> L-Glutamate + 2-Acetamido-5-oxopentanoate  (cytosol)
   Genes: HNEAP_RS06745

2. ATP:L-glutamate 5-phosphotransferase, EC 2.7.2.11
   ATP + L-Glutamate <-> ADP + L-Glutamyl 5-phosphate  (cytosol)
   Genes: HNEAP_RS01295

3. L-glutamate-5-semialdehyde:NADP+ 5-oxidoreductase (phosphorylating), EC 1.2.1.41
   NADPH + H+ + L-Glutamyl 5-phosphate -> NADP + Phosphate + L-Glutamate5-semialdehyde  (cytosol)
   Genes: HNEAP_RS08670

4. L-glutamate 5-semialdehyde dehydratase (spontaneous)
   L-Glutamate5-semialdehyde -> H2O + H+ + 1-Pyrroline-5-carboxylate  (cytosol)

5. L-Proline:NADP+ 5-oxidoreductase, EC 1.5.1.2
   NADP + L-Proline <-> NADPH + 2 H+ + 1-Pyrroline-5-carboxylate  (cytosol)
   Genes: HNEAP_RS09145

6. L-Proline:NAD+ 5-oxidoreductase, EC 1.5.1.2
   NAD + L-Proline <-> NADH + 2 H+ + 1-Pyrroline-5-carboxylate  (cytosol)
   Genes: HNEAP_RS09145

7. Acetyl-CoA:L-glutamate N-acetyltransferase, EC 2.3.1.1
   Acetyl-CoA + L-Glutamate -> CoA + H+ + N-Acetyl-L-glutamate  (cytosol)
   Genes: HNEAP_RS06735 and HNEAP_RS09940

8. N2-Acetyl-L-ornithine:L-glutamate N-acetyltransferase, EC 2.3.1.35
   L-Glutamate + N-Acetylornithine <-> Ornithine + N-Acetyl-L-glutamate  (cytosol)
   Genes: HNEAP_RS09940

9. L-ornithine carboxy-lyase (putrescine-forming), EC 4.1.1.17
   Ornithine + H+ -> CO2 + Putrescine  (cytosol)
   Genes: HNEAP_RS05470

10. N2-Acetyl-L-ornithine amidohydrolase, EC 3.5.1.14, 3.5.1.16
   H2O + N-Acetylornithine <-> Acetate + Ornithine  (cytosol)
   Genes: HNEAP_RS06175 and HNEAP_RS06160

11. Carbamoyl-phosphate:L-ornithine carbamoyltransferase, EC 2.1.3.3
   Ornithine + Carbamoylphosphate -> Phosphate + H+ + Citrulline  (cytosol)
   Genes: HNEAP_RS06740

12. ATP:N-acetyl-L-glutamate 5-phosphotransferase, EC 2.7.2.8
   ATP + N-Acetyl-L-glutamate <-> ADP + n-acetylglutamyl-phosphate  (cytosol)
   Genes: HNEAP_RS00870

13. N-acetyl-L-glutamate-5-semialdehyde:NADP+ 5-oxidoreductase (phosphrylating), EC 1.2.1.38
   NADPH + H+ + n-acetylglutamyl-phosphate -> NADP + Phosphate + 2-Acetamido-5-oxopentanoate  (cytosol)
   Genes: HNEAP_RS10685

14. 4-Guanidinobutanamide amidohydrolase, EC 3.5.1.4
   H2O + 4-Guanidinobutanamide -> NH3 + 4-Guanidinobutanoate  (cytosol)
   Genes: HNEAP_RS07975

15. L-arginine carboxy-lyase (agmatine-forming), EC 4.1.1.19
   L-Arginine + H+ -> CO2 + Agmatine  (cytosol)
   Genes: HNEAP_RS05470

16. Agmatine amidinohydrolase, EC 3.5.3.11
   H2O + Agmatine -> Urea + Putrescine  (cytosol)
   Genes: HNEAP_RS11880

17. 4-Aminobutyraldehyde:NAD+ oxidoreductase, EC 1.2.1.3
   H2O + NADP + 4-Aminobutanal -> NADPH + 2 H+ + GABA  (cytosol)
   Genes: HNEAP_RS11825

18. 4-aminobutanal:NAD+ 1-oxidoreductase, EC 1.2.1.-, 1.2.1.19, 1.2.1.3
   H2O + NAD + 4-Aminobutanal -> NADH + 2 H+ + GABA  (cytosol)
   Genes: HNEAP_RS11825

19. Urea-1-carboxylate amidohydrolase, EC 3.5.1.54
   H2O + 3 H+ + Allophanate -> 2 CO2 + 2 NH3  (cytosol)
   Genes: HNEAP_RS05555

Genes: HNEAP_RS01295, HNEAP_RS06735, HNEAP_RS09940, HNEAP_RS05470, HNEAP_RS06745, HNEAP_RS07975, HNEAP_RS00870, HNEAP_RS09145, HNEAP_RS06175, HNEAP_RS06160, HNEAP_RS11880, HNEAP_RS11825, HNEAP_RS08670, HNEAP_RS10685, HNEAP_RS05555, HNEAP_RS06740

Subsystem: Arginine and proline metabolism